Pathway: Amino sugar and nucleotide sugar metabolism - Chlamydia psittaci WC
KEGG pathway cpsw00520
Organism: Chlamydia psittaci WC (Prokaryotes > Bacteria > Chlamydiota > Chlamydia)
Genes are placed on KEGG's reference pathway by orthology. The organism may not use every step.
Class: Metabolism > Glycan biosynthesis and metabolism

UDP-MurNAc biosynthesis, Fru-6P => UDP-MurNAc (module M00995, complete in this genome):
(1) D-Fructose 6-phosphate => D-Glucosamine 6-phosphate. L-Glutamine + D-Fructose 6-phosphate <=> L-Glutamate + D-Glucosamine 6-phosphate (R00768, EC 2.6.1.16). Catalysed by glutamine---fructose-6-phosphate transaminase (isomerizing): glmS (B603_0847).
(2) D-Glucosamine 6-phosphate <=> alpha-D-Glucosamine 1-phosphate. alpha-D-Glucosamine 1-phosphate <=> D-Glucosamine 6-phosphate (R02060, EC 5.4.2.10). Catalysed by phosphoglucosamine mutase: glmM (B603_0848).
(3) alpha-D-Glucosamine 1-phosphate => N-Acetyl-alpha-D-glucosamine 1-phosphate. Acetyl-CoA + alpha-D-Glucosamine 1-phosphate <=> CoA + N-Acetyl-alpha-D-glucosamine 1-phosphate (R05332, EC 2.3.1.157). Catalysed by bifunctional UDP-N-acetylglucosamine pyrophosphorylase / glucosamine-1-phosphate N-acetyltransferase: B603_1087.
(4) N-Acetyl-alpha-D-glucosamine 1-phosphate => UDP-N-acetyl-alpha-D-glucosamine. UTP + N-Acetyl-alpha-D-glucosamine 1-phosphate <=> Diphosphate + UDP-N-acetyl-alpha-D-glucosamine (R00416, EC 2.7.7.23). Catalysed by UDP-N-acetylglucosamine/UDP-N-acetylgalactosamine diphosphorylase: B603_0982; bifunctional UDP-N-acetylglucosamine pyrophosphorylase / glucosamine-1-phosphate N-acetyltransferase: B603_1087.
(5) UDP-N-acetyl-alpha-D-glucosamine => UDP-N-acetyl-3-(1-carboxyvinyl)-D-glucosamine. Phosphoenolpyruvate + UDP-N-acetyl-alpha-D-glucosamine <=> UDP-N-acetyl-3-(1-carboxyvinyl)-D-glucosamine + Orthophosphate (R00660, EC 2.5.1.7). Catalysed by UDP-N-acetylglucosamine 1-carboxyvinyltransferase: murA (B603_0194).
(6) UDP-N-acetyl-3-(1-carboxyvinyl)-D-glucosamine => UDP-N-acetylmuramate. UDP-N-acetylmuramate + NAD+ <=> UDP-N-acetyl-3-(1-carboxyvinyl)-D-glucosamine + NADH + H+ (R03191, EC 1.3.1.98). Catalysed by UDP-N-acetylmuramate dehydrogenase: murB (B603_0831). Alternatively: UDP-N-acetylmuramate + NADP+ <=> UDP-N-acetyl-3-(1-carboxyvinyl)-D-glucosamine + NADPH + H+ (R03192, EC 1.3.1.98). Catalysed by UDP-N-acetylmuramate dehydrogenase: murB.

Further reactions:
* N-Acetyl-alpha-D-galactosamine 1-phosphate <=> UDP-N-acetyl-D-galactosamine. UTP + N-Acetyl-alpha-D-galactosamine 1-phosphate <=> Diphosphate + UDP-N-acetyl-D-galactosamine (R10183, EC 2.7.7.83). Catalysed by UDP-N-acetylglucosamine/UDP-N-acetylgalactosamine diphosphorylase: B603_0982.
* D-Mannose 6-phosphate <=> D-Mannose 1-phosphate (R01818, EC 5.4.2.8). Catalysed by phosphomannomutase: B603_0379.
* alpha-D-Glucose 6-phosphate <=> beta-D-Fructose 6-phosphate (R02740, EC 5.3.1.9). Catalysed by glucose-6-phosphate isomerase: B603_0791.
* alpha-D-Glucose 6-phosphate <=> D-Fructose 6-phosphate (R13199, EC 5.3.1.9). Catalysed by glucose-6-phosphate isomerase: B603_0791.
* D-Glucose 1-phosphate <=> ADP-glucose. ATP + D-Glucose 1-phosphate <=> Diphosphate + ADP-glucose (R00948, EC 2.7.7.27). Catalysed by glucose-1-phosphate adenylyltransferase: glgC (B603_0151).

Modules complete in this genome:
* UDP-GlcNAc biosynthesis, prokaryotes, Fru-6P => UDP-GlcNAc (M00909)
* UDP-MurNAc biosynthesis, Fru-6P => UDP-MurNAc (M00995)
